Microcystis_aeruginosa_SPC_777_net_KBase_model (jackmeersman/ComputationalBiologyResearch): Fatty acid biosynthesis
Organism: Microcystis aeruginosa
27 reactions and 38 genes.
The model file names no subsystems; reactions are grouped by the subsystem or pathway that their identifiers have in BiGG, VMH, KEGG or MetaCyc, so a group may be only a fragment of its pathway.

1. Dodecanoyl acyl carrier protein malonyl CoA C acyltransferasedecarboxylating oxoacyl and enoyl reducing (rxn05324_c0), EC 1.3.1.9, 2.3.1.86
   NADH + 2 H+ + (2E)-Dodecenoyl-[acp] => NAD + Dodecanoyl-ACP  (cytosol_0)
   Genes: kb|g.32213.CDS.2268

2. dodecanoyl acyl carrier protein malonyl acyl carrier protein C acyltransferase decarboxylating (rxn05345_c0), EC 2.3.1.179, 2.3.1.180, 2.3.1.41
   Dodecanoyl-ACP + Malonyl-acyl-carrierprotein- => CO2 + 3-oxotetradecanoyl-acp + ACP  (cytosol_0)
   Genes: ((kb|g.32213.CDS.2511 or kb|g.32213.CDS.1788) and (kb|g.32213.CDS.3265)) or ((kb|g.32213.CDS.5545))

3. 3R 3 Hydroxytetradecanoyl acyl carrier protein NADP oxidoreductase (rxn05342_c0), EC 1.1.1.100, 2.3.1.85, 2.3.1.86
   NADP + HMA <=> NADPH + 3-oxotetradecanoyl-acp  (cytosol_0)
   Genes: kb|g.32213.CDS.553 or kb|g.32213.CDS.232 or kb|g.32213.CDS.626 or kb|g.32213.CDS.2485 or kb|g.32213.CDS.2035 or kb|g.32213.CDS.2489 or kb|g.32213.CDS.845

4. Acyl carrier protein acetyltransferase (rxn05458_c0)
   CoA + H+ + hexadecanoyl-acp <=> Palmitoyl-CoA + ACP  (cytosol_0)
   Genes: kb|g.32213.CDS.352 or kb|g.32213.CDS.3227 or kb|g.32213.CDS.5440 or kb|g.32213.CDS.5347 or kb|g.32213.CDS.5540 or kb|g.32213.CDS.5231 or kb|g.32213.CDS.874 or kb|g.32213.CDS.5839 or kb|g.32213.CDS.5538

5. Malonyl CoA acyl carrier protein S malonyltransferase (rxn05465_c0), EC 2.3.1.39, 2.3.1.85, 2.3.1.86
   H+ + Malonyl-CoA + ACP <=> CoA + Malonyl-acyl-carrierprotein-  (cytosol_0)
   Genes: kb|g.32213.CDS.5538 or kb|g.32213.CDS.5839 or kb|g.32213.CDS.874 or kb|g.32213.CDS.5231 or kb|g.32213.CDS.5347 or kb|g.32213.CDS.5540 or kb|g.32213.CDS.5440 or kb|g.32213.CDS.3227 or kb|g.32213.CDS.352

6. butyryl acyl carrier protein malonyl acyl carrier protein C acyltransferase decarboxylating (rxn05346_c0), EC 2.3.1.179, 2.3.1.180, 2.3.1.41
   Butyryl-ACP + Malonyl-acyl-carrierprotein- => CO2 + 3-Oxohexanoyl-[acp] + ACP  (cytosol_0)
   Genes: ((kb|g.32213.CDS.3265) and (kb|g.32213.CDS.1788 or kb|g.32213.CDS.2511)) or ((kb|g.32213.CDS.5545))

7. (3R)-3-Hydroxyhexanoyl-[acyl-carrier-protein]:NADP+ oxidoreductase (rxn05337_c0), EC 1.1.1.100, 2.3.1.85, 2.3.1.86
   NADP + D-3-Hydroxyhexanoyl-[acp] <=> NADPH + 3-Oxohexanoyl-[acp]  (cytosol_0)
   Genes: kb|g.32213.CDS.845 or kb|g.32213.CDS.2489 or kb|g.32213.CDS.2035 or kb|g.32213.CDS.2485 or kb|g.32213.CDS.626 or kb|g.32213.CDS.553 or kb|g.32213.CDS.232

8. acetyl-CoA:[acyl-carrier-protein] S-acetyltransferase (rxn05349_c0), EC 2.3.1.179, 2.3.1.180, 2.3.1.38
   Acetyl-CoA + ACP <=> CoA + Acetyl-ACP  (cytosol_0)
   Genes: (kb|g.32213.CDS.2511 or kb|g.32213.CDS.1788) and (kb|g.32213.CDS.3265)

9. Acyl acyl carrier protein malonyl acyl carrier protein C acyltransferase decarboxylating (rxn05347_c0), EC 2.3.1.179, 2.3.1.180, 2.3.1.41
   Malonyl-acyl-carrierprotein- + Acetyl-ACP => CO2 + Acetoacetyl-ACP + ACP  (cytosol_0)
   Genes: ((kb|g.32213.CDS.3265) and (kb|g.32213.CDS.1788 or kb|g.32213.CDS.2511)) or ((kb|g.32213.CDS.5545))

10. (3R)-3-Hydroxybutanoyl-[acyl-carrier protein]:NADP+ oxidoreductase (rxn05339_c0), EC 1.1.1.100, 2.3.1.85, 2.3.1.86
   NADP + (R)-3-Hydroxybutanoyl-[acyl-carrier protein] <=> NADPH + Acetoacetyl-ACP  (cytosol_0)
   Genes: kb|g.32213.CDS.2485 or kb|g.32213.CDS.232 or kb|g.32213.CDS.553 or kb|g.32213.CDS.626 or kb|g.32213.CDS.845 or kb|g.32213.CDS.2035 or kb|g.32213.CDS.2489

11. hexanoyl acyl carrier protein malonyl acyl carrier protein C acyltransferase decarboxylating (rxn05350_c0), EC 2.3.1.179, 2.3.1.180, 2.3.1.41
   H+ + Hexanoyl-ACP + Malonyl-acyl-carrierprotein- => CO2 + 3-oxooctanoyl-acp + ACP  (cytosol_0)
   Genes: ((kb|g.32213.CDS.1788 or kb|g.32213.CDS.2511) and (kb|g.32213.CDS.3265)) or ((kb|g.32213.CDS.5545))

12. (3R)-3-Hydroxyoctanoyl-[acyl-carrier-protein]:NADP+ oxidoreductase (rxn05341_c0), EC 1.1.1.100, 2.3.1.85, 2.3.1.86
   NADP + (R)-3-Hydroxyoctanoyl-[acyl-carrier protein] <=> NADPH + H+ + 3-oxooctanoyl-acp  (cytosol_0)
   Genes: kb|g.32213.CDS.2035 or kb|g.32213.CDS.2489 or kb|g.32213.CDS.845 or kb|g.32213.CDS.232 or kb|g.32213.CDS.553 or kb|g.32213.CDS.626 or kb|g.32213.CDS.2485

13. Decanoyl acyl carrier protein malonyl acyl carrier protein C acyltransferase decarboxylating (rxn05348_c0), EC 2.3.1.179, 2.3.1.180, 2.3.1.41
   Decanoyl-ACP + Malonyl-acyl-carrierprotein- => CO2 + 3-oxododecanoyl-acp + ACP  (cytosol_0)
   Genes: ((kb|g.32213.CDS.1788 or kb|g.32213.CDS.2511) and (kb|g.32213.CDS.3265)) or ((kb|g.32213.CDS.5545))

14. (3R)-3-Hydroxydodecanoyl-[acyl-carrier-protein]:NADP+ oxidoreductase (rxn05340_c0), EC 1.1.1.100, 2.3.1.85, 2.3.1.86
   NADP + D-3-Hydroxydodecanoyl-[acp] <=> NADPH + 3-oxododecanoyl-acp  (cytosol_0)
   Genes: kb|g.32213.CDS.845 or kb|g.32213.CDS.2489 or kb|g.32213.CDS.2035 or kb|g.32213.CDS.2485 or kb|g.32213.CDS.626 or kb|g.32213.CDS.553 or kb|g.32213.CDS.232

15. Tetradecanoyl acyl carrier protein malonyl acyl carrier protein C acyltransferase decarboxylating (rxn05344_c0), EC 2.3.1.179, 2.3.1.180, 2.3.1.41
   Myristoyl-ACP + Malonyl-acyl-carrierprotein- => CO2 + 3-oxohexadecanoyl-acp + ACP  (cytosol_0)
   Genes: ((kb|g.32213.CDS.3265) and (kb|g.32213.CDS.1788 or kb|g.32213.CDS.2511)) or ((kb|g.32213.CDS.5545))

16. (3R)-3-Hydroxypalmitoyl-[acyl-carrier-protein]:NADP+ oxidoreductase (rxn05336_c0), EC 1.1.1.100, 2.3.1.85, 2.3.1.86
   NADP + R-3-hydroxypalmitoyl-acyl-carrierprotein- <=> NADPH + 3-oxohexadecanoyl-acp  (cytosol_0)
   Genes: kb|g.32213.CDS.845 or kb|g.32213.CDS.2489 or kb|g.32213.CDS.2035 or kb|g.32213.CDS.2485 or kb|g.32213.CDS.626 or kb|g.32213.CDS.553 or kb|g.32213.CDS.232

17. Octanoyl acyl carrier protein malonyl acyl carrier protein C acyltransferase decarboxylating (rxn05343_c0), EC 2.3.1.179, 2.3.1.180, 2.3.1.41
   Octanoyl-ACP + Malonyl-acyl-carrierprotein- => CO2 + 3-oxodecanoyl-acp + ACP  (cytosol_0)
   Genes: ((kb|g.32213.CDS.3265) and (kb|g.32213.CDS.1788 or kb|g.32213.CDS.2511)) or ((kb|g.32213.CDS.5545))

18. (3R)-3-Hydroxydecanoyl-[acyl-carrier-protein]:NADP+ oxidoreductase (rxn05338_c0), EC 1.1.1.100, 2.3.1.85, 2.3.1.86
   NADP + (R)-3-Hydroxydecanoyl-[acyl-carrier protein] <=> NADPH + H+ + 3-oxodecanoyl-acp  (cytosol_0)
   Genes: kb|g.32213.CDS.2485 or kb|g.32213.CDS.232 or kb|g.32213.CDS.553 or kb|g.32213.CDS.626 or kb|g.32213.CDS.845 or kb|g.32213.CDS.2035 or kb|g.32213.CDS.2489

19. Decanoyl acyl carrier protein malonyl CoA C acyltransferasedecarboxylating oxoacyl and enoyl reducing (rxn05327_c0), EC 1.3.1.9, 2.3.1.86
   NADH + 2 H+ + (2E)-Decenoyl-[acp] => NAD + Decanoyl-ACP  (cytosol_0)
   Genes: kb|g.32213.CDS.2268

20. Butyryl acyl carrier protein malonyl CoA C acyltransferasedecarboxylating oxoacyl and enoyl reducing (rxn05322_c0), EC 1.3.1.9, 2.3.1.86
   NADH + 2 H+ + But-2-enoyl-[acyl-carrier protein] => NAD + Butyryl-ACP  (cytosol_0)
   Genes: kb|g.32213.CDS.2268

21. rxn07579 (rxn07579_c0), EC 1.3.1.-, 1.3.1.9
   NADH + H+ + (2E)-Octadecenoyl-[acp] <=> NAD + Stearoyl-[acyl-carrier protein]  (cytosol_0)
   Genes: kb|g.32213.CDS.2268

22. Octanoyl acyl carrier protein malonyl CoA C acyltransferasedecarboxylating oxoacyl and enoyl reducing (rxn05325_c0), EC 1.3.1.9, 2.3.1.86
   NADH + H+ + (2E)-Octenoyl-[acp] => NAD + Octanoyl-ACP  (cytosol_0)
   Genes: kb|g.32213.CDS.2268

23. Palmitate:CoA ligase (AMP-forming) (rxn00947_c0), EC 6.2.1.3
   ATP + CoA + Palmitate => PPi + AMP + H+ + Palmitoyl-CoA  (cytosol_0)
   Genes: kb|g.32213.CDS.5307 or kb|g.32213.CDS.5269 or kb|g.32213.CDS.5152 or kb|g.32213.CDS.666 or kb|g.32213.CDS.5848 or kb|g.32213.CDS.1255 or kb|g.32213.CDS.2951 or kb|g.32213.CDS.701 or kb|g.32213.CDS.1745 or kb|g.32213.CDS.1959 or kb|g.32213.CDS.438 or kb|g.32213.CDS.1832 or kb|g.32213.CDS.296 or kb|g.32213.CDS.5750 or kb|g.32213.CDS.46 or kb|g.32213.CDS.104

24. Acetyl-CoA:carbon-dioxide ligase (ADP-forming) (rxn00533_c0), EC 6.4.1.2
   ATP + Acetyl-CoA + H2CO3 <=> ADP + Phosphate + H+ + Malonyl-CoA  (cytosol_0)
   Genes: kb|g.32213.CDS.4843

25. Hexadecanoyl acyl carrier protein malonyl CoA C acyltransferasedecarboxylating oxoacyl and enoyl reducing (rxn05328_c0), EC 1.3.1.9, 2.3.1.86
   NADH + H+ + (2E)-Hexadecenoyl-[acp] => NAD + hexadecanoyl-acp  (cytosol_0)
   Genes: kb|g.32213.CDS.2268

26. Tetradecanoyl acyl carrier protein malonyl CoA C acyltransferasedecarboxylating oxoacyl and enoyl reducing (rxn05323_c0), EC 1.3.1.9, 2.3.1.86
   NADH + 2 H+ + (2E)-Tetradecenoyl-[acp] => NAD + Myristoyl-ACP  (cytosol_0)
   Genes: kb|g.32213.CDS.2268

27. Hexanoyl acyl carrier protein malonyl CoA C acyltransferasedecarboxylating oxoacyl and enoyl reducing (rxn05326_c0), EC 1.3.1.9, 2.3.1.86
   NADH + H+ + (2E)-Hexenoyl-[acp] => NAD + Hexanoyl-ACP  (cytosol_0)
   Genes: kb|g.32213.CDS.2268

Genes: kb|g.32213.CDS.3265, kb|g.32213.CDS.1788, kb|g.32213.CDS.2511, kb|g.32213.CDS.5545, kb|g.32213.CDS.2268, kb|g.32213.CDS.352, kb|g.32213.CDS.3227, kb|g.32213.CDS.5440, kb|g.32213.CDS.5347, kb|g.32213.CDS.5540, kb|g.32213.CDS.5231, kb|g.32213.CDS.874, kb|g.32213.CDS.5839, kb|g.32213.CDS.5538, kb|g.32213.CDS.845, kb|g.32213.CDS.2489, kb|g.32213.CDS.2035, kb|g.32213.CDS.2485, kb|g.32213.CDS.626, kb|g.32213.CDS.553, kb|g.32213.CDS.232, kb|g.32213.CDS.5307, kb|g.32213.CDS.5269, kb|g.32213.CDS.5152, kb|g.32213.CDS.666, kb|g.32213.CDS.5848, kb|g.32213.CDS.1255, kb|g.32213.CDS.2951, kb|g.32213.CDS.701, kb|g.32213.CDS.1745, kb|g.32213.CDS.1959, kb|g.32213.CDS.438, kb|g.32213.CDS.1832, kb|g.32213.CDS.296, kb|g.32213.CDS.5750, kb|g.32213.CDS.46, kb|g.32213.CDS.104, kb|g.32213.CDS.4843